784613.4 (emmamglass/ProbioticsAndWomensHealth): Purine metabolism
Organism: Lactobacillus delbrueckii subsp. bulgaricus PB2003/044-T3-4
69 reactions and 77 genes.
The model file names no subsystems; reactions are grouped by the subsystem or pathway that their identifiers have in BiGG, VMH, KEGG or MetaCyc, so a group may be only a fragment of its pathway.
Identifiers like bsym:CIT39_26695 are KEGG genes, often of other species, which seem to stand in for this genome's matching genes.

1. Sulfate Adenylyltransferase, EC 2.7.7.4
   APS + PPi → Sulfate + ATP  (cytosol)
   Genes: bsym:CIT39_26695 or rpc:RPC_4017 or fer:FNB15_04195 or cad:Curi_c25190 or aol:S58_11700

2. Adenylylsulfate Kinase, EC 2.7.1.25
   ATP + APS ⇌ 3-phosphoadenylylsulfate + ADP + H+  (cytosol)
   Genes: bsym:CIT39_26695 or rpc:RPC_4017 or fer:FNB15_04195 or cad:Curi_c25190 or aol:S58_11700

3. APS:ATP adenylyltransferase, EC 2.7.7.53
   ATP + APS → AppppA + Sulfate + H+  (cytosol)
   Genes: cef:CE0265

4. ADP:ATP adenylyltransferase, EC 2.7.7.53
   ATP + ADP → Phosphate + H+ + AppppA  (cytosol)
   Genes: cef:CE0265

5. GTP:pyruvate 2-O-phosphotransferase, EC 2.7.1.40
   GDP + Phosphoenolpyruvate + H+ ⇌ GTP + Pyruvate  (cytosol)
   Genes: lde:LDBND_0761

6. dATP:pyruvate O2-phosphotransferase, EC 2.7.1.40
   dGDP + Phosphoenolpyruvate + H+ ⇌ dGTP + Pyruvate  (cytosol)
   Genes: lde:LDBND_0761

7. dATP:pyruvate 2-O-phosphotransferase, EC 2.7.1.40
   dADP + Phosphoenolpyruvate + H+ ⇌ dATP + Pyruvate  (cytosol)
   Genes: lde:LDBND_0761

8. 2'-Deoxyadenosine 5'-Triphosphate:Oxydized-Thioredoxin 2'-Oxidoreductase, EC 1.17.4.2
   ATP + trdrd ⇌ H2O + dATP + trdox  (cytosol)
   Genes: lde:LDBND_0069

9. 2'-Deoxyguanosine 5'-Triphosphate:Oxydized-Thioredoxin 2'-Oxidoreductase, EC 1.17.4.2
   GTP + trdrd ⇌ H2O + dGTP + trdox  (cytosol)
   Genes: lde:LDBND_0069

10. 2'-Deoxyguanosine 5'-triphosphate diphosphohydrolase, EC 3.6.1.-, 3.6.1.19
   H2O + dGTP → PPi + 2 H+ + dGMP  (cytosol)
   Genes: lde:LDBND_1508

11. 2'-Deoxyguanosine 5'-monophosphate phosphohydrolase, EC 3.1.3.5
   dGMP + H2O → Deoxyguanosine + Phosphate  (cytosol)
   Genes: lde:LDBND_1306 or bana:BARAN1_0251 or ibu:IB211_02953c or bck:BCO26_2186

12. Dgmp Phosphotransferase, EC 2.7.4.12, 2.7.4.8
   ATP + H+ + dGMP ⇌ ADP + dGDP  (cytosol)
   Genes: lde:LDBND_1344 or lde:LDBND_1862

13. 3.6.4.9-RXN, EC 3.6.1.15, 3.6.1.3, 3.6.1.5
   H2O + ATP → ADP + Phosphate + H+  (cytosol)
   Genes: lde:LDBND_0428 or ncu:F0U83_09175 or tbi:Tbis_2120 or saf:SULAZ_1426 or cfm:BJL90_02685 or evi:Echvi_4127 or llj:LG36_1487 or lbu:LBUL_0589

14. Adp-Ribose Pyrophosphatase, EC 3.6.1.-, 3.6.1.13, 3.6.1.21
   ADPribose + H2O → AMP + 2 H+ + ribose-5-phosphate  (cytosol)
   Genes: lde:LDBND_1587 or nda:Ndas_4483 or bpb:bpr_I0221 or ldb:Ldb0750

15. Adenylate Cyclase, Nucleus, EC 4.6.1.1
   ATP → cAMP + PPi + H+  (cytosol)
   Genes: lfs:HFV01_24045 or rhz:RHPLAN_22740 or arp:NIES39_E02730 or bof:FQV39_14950 or ter:Tery_3412 or aba:Acid345_2395 or lfs:HFV01_04450

16. Adenosine 3',5'-Phosphate 5'-Nucleotidohydrolase, Nucleus, EC 3.1.4.17, 3.1.4.53
   H2O + cAMP → AMP + H+  (cytosol)
   Genes: fsy:FsymDg_3445 or ank:AnaeK_2144 or eio:H9L01_08020

17. Guanylate Cyclase, Nucleus, EC 4.6.1.1, 4.6.1.2
   GTP → cGMP + PPi + H+  (cytosol)
   Genes: lfs:HFV01_24045 or rhz:RHPLAN_22740 or arp:NIES39_E02730 or bof:FQV39_14950 or ter:Tery_3412 or aba:Acid345_2395 or lfs:HFV01_04450

18. Gtp Diphosphokinase, EC 2.7.6.5
   ATP + GTP ⇌ Guanosine 5'-triphosphate,3'-diphosphate + AMP + 2 H+  (cytosol)
   Genes: ldb:Ldb0885 or lai:LAC30SC_07970 or lde:LDBND_0526 or lde:LDBND_0805

19. Guanosine-5'-Triphosphate,3'-Diphosphate Pyrophosphatase, EC 3.6.1.11, 3.6.1.40
   H2O + Guanosine 5'-triphosphate,3'-diphosphate → Phosphate + H+ + Guanosine 3',5'-bis(diphosphate)  (cytosol)
   Genes: lde:LDBND_0465 or tav:G4V39_10830

20. Guanosine-3',5'-bis(diphosphate) 3'-pyrophosphohydrolase, EC 3.1.7.2
   Guanosine 3',5'-bis(diphosphate) + H2O → PPi + GDP  (cytosol)
   Genes: ldb:Ldb0885

21. ATP:carbamate phosphotransferase, EC 2.7.2.2
   ADP + 2 H+ + Carbamoylphosphate → ATP + CO2 + NH3  (cytosol)
   Genes: lde:LDBND_1720

22. 5-carboxyamino-1-(5-phospho-D-ribosyl)imidazole carboxymutase, EC 5.4.99.18
   5'-Phosphoribosyl-4-carboxy-5-aminoimidazole → H+ + 5-phosphoribosyl-5-carboxyaminoimidazole  (cytosol)
   Genes: ldb:Ldb1446

23. 1-(5'-Phosphoribosyl)-5-Amino-4-Imidazolecarboxamide:Pyrophosphate Phosphoribosyltransferase, EC 2.4.2.7
   5-Amino-4-imidazolecarboxyamide + PRPP → AICAR + PPi + H+  (cytosol)
   Genes: lde:LDBND_1254 or syf:Synpcc7942_2454

24. 10-Formyltetrahydrofolate:5'-phosphoribosyl-5-amino-4-, EC 2.1.2.3
   AICAR + 10-Formyltetrahydrofolate ⇌ FAICAR + Tetrahydrofolate  (cytosol)
   Genes: ldb:Ldb1436

25. Phosphoribosylglycinamide Formyltransferase, EC 2.1.2.2
   10-Formyltetrahydrofolate + GAR ⇌ H+ + Tetrahydrofolate + N-Formyl-GAR  (cytosol)
   Genes: lde:LDBND_1366

26. Phosphoribosylformylglycinamidine Synthase, EC 6.3.5.3
   N-Formyl-GAR + H2O + ATP + L-Glutamine → 5'-Phosphoribosylformylglycinamidine + ADP + Phosphate + L-Glutamate + H+  (cytosol)
   Genes: taci:TDSAC_1210 or tnr:Thena_1233 or hco:LOKO_01542

27. Phosphoribosylformylglycinamidine Cyclo-Ligase, EC 6.3.3.1
   ATP + 5'-Phosphoribosylformylglycinamidine ⇌ ADP + Phosphate + H+ + AIR  (cytosol)
   Genes: lde:LDBND_1367 or erm:EYR00_11420

28. 5-Amino-1-(5-Phospho-D-Ribosyl)Imidazole:Carbon-Dioxide Ligase (Adp-Forming), EC 6.3.4.18
   AIR + ATP + H2CO3 → 5-phosphoribosyl-5-carboxyaminoimidazole + ADP + Phosphate + 2 H+  (cytosol)
   Genes: lde:LDBND_1374

29. IMP 1,2-hydrolase (decyclizing), EC 2.1.2.3, 3.5.4.10
   FAICAR → IMP + H2O  (cytosol)
   Genes: ldb:Ldb1436

30. ADENYLOSUCCINATE-SYNTHASE-RXN, EC 6.3.4.4
   GTP + L-Aspartate + IMP → Adenylosuccinate + Phosphate + GDP + 2 H+  (cytosol)
   Genes: lde:LDBND_0248

31. 6-N-(1,2-dicarboxyethyl)AMP AMP-lyase, EC 4.3.2.2
   Adenylosuccinate ⇌ AMP + Fumarate  (cytosol)
   Genes: lde:LDBND_1373

32. 6-N-(1,2-Dicarboxyethyl)Amp Amp-Lyase, EC 4.3.2.2
   SAICAR ⇌ Fumarate + AICAR  (cytosol)
   Genes: lde:LDBND_1373

33. 5'-AMP nucleotidase, EC 3.1.3.5, 3.1.3.99
   H2O + IMP ⇌ Phosphate + Inosine  (cytosol)
   Genes: lde:LDBND_1306 or bana:BARAN1_0251 or ibu:IB211_02953c or bck:BCO26_2186

34. Adenosine Deaminase, EC 3.5.4.4
   Adenosine + H2O + H+ ⇌ Inosine + NH3  (cytosol)
   Genes: lbu:LBUL_1358

35. Inosinase, EC 3.2.2.1, 3.2.2.2
   H2O + Inosine ⇌ HYXN + beta-D-Ribofuranose  (cytosol)
   Genes: lga:LGAS_0558 or ldb:Ldb0815

36. Adenine aminohydrolase, EC 3.5.4.2
   Adenine + H2O + H+ ⇌ HYXN + NH3  (cytosol)
   Genes: bli:BL01613

37. Hypoxanthine Phosphoribosyltransferase, EC 2.4.2.8
   PRPP + HYXN → PPi + H+ + IMP  (cytosol)
   Genes: lde:LDBND_0480

38. IMP dehydrogenase, EC 1.1.1.205
   H2O + NAD + IMP ⇌ NADH + H+ + XMP  (cytosol)
   Genes: lde:LDBND_0256

39. Gmp Synthetase, EC 6.3.4.1, 6.3.5.2
   XMP + ATP + NH3 → GMP + PPi + AMP + 3 H+  (cytosol)
   Genes: lpp:lpp2859 or lde:LDBND_0257

40. 5'-AMP nucleotidase, EC 3.1.3.5
   H2O + GMP ⇌ Phosphate + Guanosine  (cytosol)
   Genes: lde:LDBND_1306 or bana:BARAN1_0251 or ibu:IB211_02953c or bck:BCO26_2186

41. Guanosine ribohydrolase, EC 3.2.2.1
   Guanosine + H2O ⇌ Guanine + beta-D-Ribofuranose  (cytosol)
   Genes: lga:LGAS_0558 or ldb:Ldb0815

42. Diphosphate 5-Phospho-Alpha-D-Ribosyltransferase, EC 2.4.2.22, 2.4.2.7, 2.4.2.8
   Guanine + PRPP → PPi + H+ + GMP  (cytosol)
   Genes: lde:LDBND_1254 or lde:LDBND_0255 or syf:Synpcc7942_2454 or lde:LDBND_0480 or eav:EH197_15945

43. Guanylate Kinase, EC 2.7.4.8
   ATP + H+ + GMP ⇌ ADP + GDP  (cytosol)
   Genes: lde:LDBND_1344 or lde:LDBND_1862

44. Inosine-5'-Phosphate:Nadp+ Oxidoreductase (Aminating), EC 1.6.6.8, 1.7.1.7
   NADPH + 2 H+ + GMP → NADP + NH3 + IMP  (cytosol)
   Genes: lde:LDBND_0249

45. N-Ribosyladenine Ribohydrolase, EC 3.2.2.1, 3.2.2.7
   H2O + Adenosine ⇌ Adenine + beta-D-Ribofuranose  (cytosol)
   Genes: lga:LGAS_0558 or ldb:Ldb0815

46. ADENPRIBOSYLTRAN-RXN, EC 2.4.2.7, 2.4.2.8
   PRPP + Adenine → PPi + AMP + H+  (cytosol)
   Genes: lde:LDBND_1254 or syf:Synpcc7942_2454 or lde:LDBND_0480

47. GMP synthase, EC 6.3.5.2
   H2O + ATP + L-Glutamine + XMP → PPi + AMP + L-Glutamate + 3 H+ + GMP  (cytosol)
   Genes: lpp:lpp2859 or lde:LDBND_0257

48. Xanthosine 5'-Phosphate Phosphohydrolase, EC 3.1.3.5
   H2O + XMP → Phosphate + Xanthosine  (cytosol)
   Genes: lde:LDBND_1306 or bana:BARAN1_0251 or ibu:IB211_02953c or bck:BCO26_2186

49. RXN0-363, EC 3.2.2.1, 3.2.2.8
   Xanthosine + H2O ⇌ D-Ribose + XAN  (cytosol)
   Genes: lga:LGAS_0558 or ldb:Ldb0815

50. Xmp:Pyrophosphate Phosphoribosyltransferase, EC 2.4.2.22, 2.4.2.8
   XAN + PRPP → PPi + H+ + XMP  (cytosol)
   Genes: lde:LDBND_0255 or lde:LDBND_0480 or eav:EH197_15945

51. Xanthine Dehydrogenase, EC 1.1.1.204, 1.17.1.4
   H2O + NAD + XAN ⇌ NADH + H+ + Urate  (cytosol)

52. Urate,Nadh:Oxygen Oxidoreductase (5-Hydroxyisourate Forming), EC 1.14.13.113
   Urate + NADH + O2 + H+ → 5-Hydroxyisourate + H2O + NAD  (cytosol)
   Genes: kgy:EHF36_08190

53. Phosphoribosylaminoimidazole-Succinocarboxamide Synthetase, EC 6.3.2.6
   ATP + L-Aspartate + 5'-Phosphoribosyl-4-carboxy-5-aminoimidazole → SAICAR + ADP + Phosphate + 2 H+  (cytosol)
   Genes: ldb:Ldb1443 or pra:PALO_01055

54. 5'-Nucleotidase, EC 3.1.3.5
   H2O + AMP → Phosphate + Adenosine  (cytosol)
   Genes: lde:LDBND_1306 or bana:BARAN1_0251 or ibu:IB211_02953c or bck:BCO26_2186

55. 2'-Deoxyinosine-5'-triphosphate pyrophosphohydrolase, EC 3.6.1.-, 3.6.1.19
   dITP + H2O → dIMP + PPi + 2 H+  (cytosol)
   Genes: lde:LDBND_1508

56. XTP pyrophosphohydrolase, EC 3.6.1.-, 3.6.1.19, 3.6.1.66
   XTP + H2O → PPi + 2 H+ + XMP  (cytosol)
   Genes: lde:LDBND_1508

57. GTP diphosphohydrolase (diphosphate-forming), EC 3.6.1.19, 3.6.1.8
   H2O + GTP → PPi + 2 H+ + GMP  (cytosol)
   Genes: lde:LDBND_1508

58. Inosine 5'-triphosphate pyrophosphohydrolase, EC 3.6.1.-, 3.6.1.19, 3.6.1.8
   H2O + ITP → PPi + 2 H+ + IMP  (cytosol)
   Genes: lde:LDBND_1508

59. Glutamine Ribosylpyrophosphate 5-Phosphate Amidotransferase, EC 2.4.2.14
   H2O + L-Glutamine + PRPP → 5-Phosphoribosylamine + PPi + L-Glutamate + H+  (cytosol)
   Genes: lde:LDBND_1368

60. Phosphoribosylglycinamide Synthetase, EC 6.3.4.13
   ATP + Glycine + 5-Phosphoribosylamine → ADP + Phosphate + H+ + GAR  (cytosol)
   Genes: lde:LDBND_1364

61. Adenylokinase, EC 2.7.4.3
   ATP + AMP + H+ ⇌ 2 ADP  (cytosol)
   Genes: lde:LDBND_0362

62. 2',3'-Cyclic GMP 3'-nucleotidohydrolase, EC 3.1.4.16
   2',3'-Cyclic GMP + H2O ⇌ Gp + H+  (cytosol)
   Genes: lde:LDBND_0749

63. 3'-nucleotidase (GMP), EC 3.1.3.6
   H2O + Gp → Phosphate + Guanosine  (cytosol)
   Genes: lde:LDBND_0749

64. 2',3'-Cyclic AMP 3'-nucleotidohydrolase, EC 3.1.4.16
   2',3'-Cyclic AMP + H2O ⇌ 3'-AMP + H+  (cytosol)
   Genes: lde:LDBND_0749

65. 3'-Adenosine monophosphate phosphohydrolase, EC 3.1.3.6
   H2O + 3'-AMP → Phosphate + Adenosine  (cytosol)
   Genes: lde:LDBND_0749

66. Deoxyadenosine Aminohydrolase, EC 3.5.4.4
   Deoxyadenosine + H2O + H+ ⇌ Deoxyinosine + NH3  (cytosol)
   Genes: lbu:LBUL_1358

67. 2'-Deoxyadenosine 5'-monophosphate phosphohydrolase, EC 3.1.3.5
   dAMP + H2O → Phosphate + Deoxyadenosine  (cytosol)
   Genes: lde:LDBND_1306 or bana:BARAN1_0251 or ibu:IB211_02953c or bck:BCO26_2186

68. ATP:deoxyadenosine 5'-phosphotransferase, EC 2.7.1.76
   ATP + Deoxyadenosine ⇌ ADP + H+ + dAMP  (cytosol)
   Genes: lde:LDBND_2039 or lpw:LpgJCM5343_17870

69. Atp:Damp Phosphotransferase, EC 2.7.4.11, 2.7.4.3
   ATP + H+ + dAMP ⇌ ADP + dADP  (cytosol)
   Genes: lde:LDBND_0362